# Microbial metabolism in diverse environments - Intrasporangium calvum (part 1 of 2)
KEGG pathway ica01120
Organism: Intrasporangium calvum (Prokaryotes > Bacteria > Actinomycetota > Intrasporangium)
The steps and any description are KEGG's general ones. This genome's genes are matched to them by orthology.
Only part of this genome's gene assignments is listed here.
Class: Pathway map

Catechol meta-cleavage, catechol => acetyl-CoA / 4-methylcatechol => propanoyl-CoA (module M00569, complete in this genome):
(1) Catechol <=> 2-Hydroxymuconate semialdehyde. Catechol + Oxygen <=> 2-Hydroxymuconate semialdehyde (R00816, EC 1.13.11.2). Catalysed by catechol 2,3-dioxygenase: Intca_1103.
(2) 2-Hydroxymuconate semialdehyde <=> 2-Hydroxymuconate. 2-Hydroxymuconate semialdehyde + NAD+ + H2O <=> 2-Hydroxymuconate + NADH + H+ (R02762, EC 1.2.1.85). Catalysed by aminomuconate-semialdehyde/2-hydroxymuconate-6-semialdehyde dehydrogenase: Intca_1091.
(3) 2-Hydroxymuconate <=> gamma-Oxalocrotonate (R03966, EC 5.3.2.6). Catalysed by 4-oxalocrotonate tautomerase: Intca_1092.
(4) gamma-Oxalocrotonate <=> 2-Hydroxy-2,4-pentadienoate. gamma-Oxalocrotonate <=> 2-Hydroxy-2,4-pentadienoate + CO2 (R02602, EC 4.1.1.77). Catalysed by 2-oxo-3-hexenedioate decarboxylase: Intca_1093.
  Alternative to steps 2-4: 2-Hydroxymuconate semialdehyde <=> 2-Hydroxy-2,4-pentadienoate. 2-Hydroxy-2,4-pentadienoate + Formate <=> 2-Hydroxymuconate semialdehyde + H2O (R02604, EC 3.7.1.9). Catalysed by 2-hydroxymuconate-semialdehyde hydrolase: Intca_1090, Intca_3172.
(5) 2-Hydroxy-2,4-pentadienoate <=> 4-Hydroxy-2-oxopentanoate. 2-Hydroxy-2,4-pentadienoate + H2O <=> 4-Hydroxy-2-oxopentanoate (R02601, EC 4.2.1.80). Catalysed by 2-keto-4-pentenoate hydratase: Intca_1096.
(6) 4-Hydroxy-2-oxopentanoate <=> Pyruvate + Acetaldehyde. Acetaldehyde + Pyruvate <=> 4-Hydroxy-2-oxopentanoate (R00750, EC 4.1.3.39). Catalysed by 4-hydroxy 2-oxovalerate aldolase: Intca_1094.
(7) Acetaldehyde <=> Acetyl-CoA. Acetaldehyde + CoA + NAD+ <=> Acetyl-CoA + NADH + H+ (R00228, EC 1.2.1.10). Catalysed by acetaldehyde dehydrogenase: Intca_1095.
(8) New starting compound: 4-Methylcatechol <=> 2-Hydroxy-5-methyl-cis,cis-muconic semialdehyde. 4-Methylcatechol + Oxygen <=> 2-Hydroxy-5-methyl-cis,cis-muconic semialdehyde (R05295, EC 1.13.11.2). Catalysed by catechol 2,3-dioxygenase: Intca_1103.
(9) 2-Hydroxy-5-methyl-cis,cis-muconic semialdehyde <=> 2-Hydroxy-5-methyl-cis,cis-muconate. 2-Hydroxy-5-methyl-cis,cis-muconic semialdehyde + NAD+ + H2O <=> 2-Hydroxy-5-methyl-cis,cis-muconate + NADH + H+ (R05353, EC 1.2.1.85). Catalysed by aminomuconate-semialdehyde/2-hydroxymuconate-6-semialdehyde dehydrogenase: Intca_1091.
(10) 2-Hydroxy-5-methyl-cis,cis-muconate <=> 2-Oxo-5-methyl-cis-muconate (R05389, EC 5.3.2.6). Catalysed by 4-oxalocrotonate tautomerase: Intca_1092.
(11) 2-Oxo-5-methyl-cis-muconate <=> 2-Hydroxy-cis-hex-2,4-dienoate. 2-Oxo-5-methyl-cis-muconate <=> 2-Hydroxy-cis-hex-2,4-dienoate + CO2 (R05374, EC 4.1.1.77). Catalysed by 2-oxo-3-hexenedioate decarboxylase: Intca_1093.
  Alternative to steps 9-11: 2-Hydroxy-5-methyl-cis,cis-muconic semialdehyde <=> 2-Hydroxy-cis-hex-2,4-dienoate. 2-Hydroxy-5-methyl-cis,cis-muconic semialdehyde + H2O <=> Formate + 2-Hydroxy-cis-hex-2,4-dienoate (R05865, EC 3.7.1.9). Catalysed by 2-hydroxymuconate-semialdehyde hydrolase: Intca_1090, Intca_3172.
(12) 2-Hydroxy-cis-hex-2,4-dienoate <=> 4-Hydroxy-2-oxohexanoic acid. Reaction R05864.
(13) 4-Hydroxy-2-oxohexanoic acid <=> Pyruvate + Propanal. Reaction R05298.
(14) Propanal <=> Propanoyl-CoA. Reaction R09097.

Pentose phosphate pathway (Pentose phosphate cycle) (module M00004, complete in this genome):
(1) beta-D-Glucose 6-phosphate <=> D-Glucono-1,5-lactone 6-phosphate. beta-D-Glucose 6-phosphate + NADP+ <=> D-Glucono-1,5-lactone 6-phosphate + NADPH + H+ (R02736, EC 1.1.1.363, 1.1.1.49). Catalysed by glucose-6-phosphate 1-dehydrogenase: Intca_0182, Intca_1691. Alternatively: beta-D-Glucose 6-phosphate + NAD+ <=> D-Glucono-1,5-lactone 6-phosphate + NADH + H+ (R10907, EC 1.1.1.363). Catalysed by glucose-6-phosphate 1-dehydrogenase: Intca_0182, Intca_1691.
(2) D-Glucono-1,5-lactone 6-phosphate <=> 6-Phospho-D-gluconate. D-Glucono-1,5-lactone 6-phosphate + H2O <=> 6-Phospho-D-gluconate (R02035, EC 3.1.1.31). Catalysed by 6-phosphogluconolactonase: Intca_1689.
(3) 6-Phospho-D-gluconate <=> D-Ribulose 5-phosphate. 6-Phospho-D-gluconate + NADP+ <=> D-Ribulose 5-phosphate + CO2 + NADPH + H+ (R01528, EC 1.1.1.44). Catalysed by 6-phosphogluconate dehydrogenase: Intca_0003, Intca_2469. Alternatively: 6-Phospho-D-gluconate + NAD+ <=> D-Ribulose 5-phosphate + CO2 + NADH + H+ (R10221, EC 1.1.1.343). Catalysed by 6-phosphogluconate dehydrogenase: Intca_0003, Intca_2469.
(4) D-Ribulose 5-phosphate <=> D-Xylulose 5-phosphate (R01529, EC 5.1.3.1). Catalysed by ribulose-phosphate 3-epimerase: Intca_1619.
(5) From the product of step 3: D-Ribulose 5-phosphate <=> D-Ribose 5-phosphate. D-Ribose 5-phosphate <=> D-Ribulose 5-phosphate (R01056, EC 5.3.1.6). Catalysed by ribose 5-phosphate isomerase B: Intca_1363.
(6) D-Ribose 5-phosphate + D-Xylulose 5-phosphate <=> Sedoheptulose 7-phosphate + D-Glyceraldehyde 3-phosphate. Sedoheptulose 7-phosphate + D-Glyceraldehyde 3-phosphate <=> D-Ribose 5-phosphate + D-Xylulose 5-phosphate (R01641, EC 2.2.1.1). Catalysed by transketolase: Intca_1694.
(7) Sedoheptulose 7-phosphate + D-Glyceraldehyde 3-phosphate <=> D-Erythrose 4-phosphate + D-Fructose 6-phosphate (R08575, EC 2.2.1.2). Catalysed by transaldolase: Intca_1693.
(8) D-Erythrose 4-phosphate + D-Xylulose 5-phosphate <=> D-Fructose 6-phosphate + D-Glyceraldehyde 3-phosphate. D-Fructose 6-phosphate + D-Glyceraldehyde 3-phosphate <=> D-Erythrose 4-phosphate + D-Xylulose 5-phosphate (R01067, EC 2.2.1.1). Catalysed by transketolase: Intca_1694.
(9) D-Fructose 6-phosphate <=> alpha-D-Glucose 6-phosphate. alpha-D-Glucose 6-phosphate <=> D-Fructose 6-phosphate (R13199, EC 5.3.1.9). Catalysed by glucose-6-phosphate isomerase: Intca_1692; glucose/mannose-6-phosphate isomerase: Intca_2512.
(10) alpha-D-Glucose 6-phosphate <=> beta-D-Glucose 6-phosphate (R02739, EC 5.3.1.9). Catalysed by glucose-6-phosphate isomerase: Intca_1692; glucose/mannose-6-phosphate isomerase: Intca_2512.

Dissimilatory nitrate reduction, nitrate => ammonia (module M00530, complete in this genome):
(1) Nitrate <=> Nitrite. Nitrite + Acceptor + H2O <=> Nitrate + Reduced acceptor (R00798, EC 1.7.99.-). Catalysed by nitrate reductase / nitrite oxidoreductase, alpha subunit: Intca_0386; nitrate reductase / nitrite oxidoreductase, beta subunit: Intca_0385; nitrate reductase gamma subunit: Intca_0383. Alternatively: Nitrate + Hydroquinone <=> Nitrite + Quinone + H2O (R09497, EC 1.7.5.1). Catalysed by nitrate reductase / nitrite oxidoreductase, alpha subunit: Intca_0386; nitrate reductase / nitrite oxidoreductase, beta subunit: Intca_0385; nitrate reductase gamma subunit: Intca_0383.
(2) Nitrite <=> Ammonia. Ammonia + 2 H2O + 6 Ferricytochrome c <=> Nitrite + 6 Ferrocytochrome c + 6 H+ (R05712, EC 1.7.2.2). Catalysed by nitrite reductase (cytochrome c-552): respiratory (Intca_1868).

Phosphate acetyltransferase-acetate kinase pathway, acetyl-CoA => acetate (module M00579, complete in this genome):
(1) Acetyl-CoA <=> Acetyl phosphate. Acetyl-CoA + Orthophosphate <=> CoA + Acetyl phosphate (R00230, EC 2.3.1.8). Catalysed by phosphate acetyltransferase: Intca_0705.
(2) Acetyl phosphate <=> Acetate. ATP + Acetate <=> ADP + Acetyl phosphate (R00315, EC 2.7.2.1). Catalysed by acetate kinase: Intca_0704.

Reductive citrate cycle (Arnon-Buchanan cycle) (module M00173, partly present):
(1) Acetyl-CoA <=> Pyruvate. 2 Reduced ferredoxin + Acetyl-CoA + CO2 + 2 H+ <=> 2 Oxidized ferredoxin + Pyruvate + CoA (R01196, EC 1.2.7.1, 1.2.7.11). Catalysed by 2-oxoglutarate/2-oxoacid ferredoxin oxidoreductase subunit alpha: Intca_0709; 2-oxoglutarate/2-oxoacid ferredoxin oxidoreductase subunit beta: Intca_0708; pyruvate-ferredoxin/flavodoxin oxidoreductase: Intca_3070. Alternatively: Pyruvate + CoA + Oxidized flavodoxin <=> Acetyl-CoA + CO2 + Reduced flavodoxin (R10866, EC 1.2.8.1). Catalysed by pyruvate-ferredoxin/flavodoxin oxidoreductase: Intca_3070.
(2) Pyruvate <=> Phosphoenolpyruvate. ATP + Pyruvate + H2O <=> AMP + Phosphoenolpyruvate + Orthophosphate (R00199, EC 2.7.9.2). Catalysed by pyruvate, water dikinase: Intca_0159. Alternatively: ATP + Pyruvate + Orthophosphate <=> AMP + Phosphoenolpyruvate + Diphosphate (R00206, EC 2.7.9.1). Catalysed by pyruvate, orthophosphate dikinase: Intca_3330.
(3) Phosphoenolpyruvate <=> Oxaloacetate. Reaction R00345.
  Alternative to steps 2-3: Pyruvate <=> Oxaloacetate. ATP + Pyruvate + HCO3- <=> ADP + Orthophosphate + Oxaloacetate (R00344, EC 6.4.1.1). Catalysed by pyruvate carboxylase: Intca_R0022.
(4) Oxaloacetate <=> (S)-Malate. (S)-Malate + NAD+ <=> Oxaloacetate + NADH + H+ (R00342, EC 1.1.1.37). Catalysed by malate dehydrogenase: Intca_1119.
(5) (S)-Malate <=> Fumarate. (S)-Malate <=> Fumarate + H2O (R01082, EC 4.2.1.2). Catalysed by fumarate hydratase, class I: Intca_2699; fumarate hydratase, class II: Intca_0703.
(6) Fumarate <=> Succinate. Quinone + Succinate <=> Hydroquinone + Fumarate (R02164, EC 1.3.5.1). Catalysed by succinate dehydrogenase flavoprotein subunit: Intca_1202; succinate dehydrogenase iron-sulfur subunit: Intca_1201; succinate dehydrogenase cytochrome b subunit: Intca_1203.
(7) Succinate <=> Succinyl-CoA. ATP + Succinate + CoA <=> ADP + Orthophosphate + Succinyl-CoA (R00405, EC 6.2.1.5). Catalysed by succinyl-CoA synthetase alpha subunit: Intca_1063; succinyl-CoA synthetase beta subunit: Intca_1062.
(8) Succinyl-CoA <=> 2-Oxoglutarate. 2 Reduced ferredoxin + Succinyl-CoA + CO2 + 2 H+ <=> 2 Oxidized ferredoxin + 2-Oxoglutarate + CoA (R01197, EC 1.2.7.11, 1.2.7.3). Catalysed by 2-oxoglutarate/2-oxoacid ferredoxin oxidoreductase subunit alpha: Intca_0709; 2-oxoglutarate/2-oxoacid ferredoxin oxidoreductase subunit beta: Intca_0708.
(9) 2-Oxoglutarate <=> Isocitrate. Isocitrate + NADP+ <=> 2-Oxoglutarate + CO2 + NADPH + H+ (R00267, EC 1.1.1.42). Catalysed by isocitrate dehydrogenase: Intca_0556.
(10) Isocitrate <=> cis-Aconitate. Isocitrate <=> cis-Aconitate + H2O (R01900, EC 4.2.1.3). Catalysed by aconitate hydratase: Intca_1927.
(11) cis-Aconitate <=> Citrate. Citrate <=> cis-Aconitate + H2O (R01325, EC 4.2.1.3). Catalysed by aconitate hydratase: Intca_1927.
(12) Citrate <=> (3S)-Citryl-CoA. Reaction R01322.
(13) (3S)-Citryl-CoA <=> Oxaloacetate + Acetyl-CoA. Reaction R00354.

Reductive pentose phosphate cycle (Calvin cycle) (module M00165, partly present):
(1) CO2 + D-Ribulose 1,5-bisphosphate <=> 3-Phospho-D-glycerate. Reaction R00024.
(2) 3-Phospho-D-glycerate <=> 3-Phospho-D-glyceroyl phosphate. ATP + 3-Phospho-D-glycerate <=> ADP + 3-Phospho-D-glyceroyl phosphate (R01512, EC 2.7.2.3). Catalysed by phosphoglycerate kinase: Intca_1685.
(3) 3-Phospho-D-glyceroyl phosphate <=> D-Glyceraldehyde 3-phosphate. D-Glyceraldehyde 3-phosphate + Orthophosphate + NAD+ <=> 3-Phospho-D-glyceroyl phosphate + NADH + H+ (R01061, EC 1.2.1.12). Catalysed by glyceraldehyde 3-phosphate dehydrogenase (phosphorylating): Intca_1684, Intca_2373.
(4) D-Glyceraldehyde 3-phosphate <=> Glycerone phosphate (R01015, EC 5.3.1.1). Catalysed by triosephosphate isomerase (TIM): Intca_1686.
(5) D-Glyceraldehyde 3-phosphate + Glycerone phosphate <=> D-Fructose 1,6-bisphosphate. D-Fructose 1,6-bisphosphate <=> Glycerone phosphate + D-Glyceraldehyde 3-phosphate (R01068, EC 4.1.2.13). Catalysed by fructose-bisphosphate aldolase, class II: Intca_3265.
(6) D-Fructose 1,6-bisphosphate <=> D-Fructose 6-phosphate. D-Fructose 1,6-bisphosphate + H2O <=> D-Fructose 6-phosphate + Orthophosphate (R00762, EC 3.1.3.11). Catalysed by fructose-1,6-bisphosphatase II: Intca_2693.
(7) D-Fructose 6-phosphate + D-Glyceraldehyde 3-phosphate <=> D-Erythrose 4-phosphate + D-Xylulose 5-phosphate. Reaction R01067 (Intca_1694), as in step 8 of module M00004.
(8) D-Erythrose 4-phosphate + Glycerone phosphate <=> Sedoheptulose 1,7-bisphosphate. Sedoheptulose 1,7-bisphosphate <=> Glycerone phosphate + D-Erythrose 4-phosphate (R01829, EC 4.1.2.13). Catalysed by fructose-bisphosphate aldolase, class II: Intca_3265.
(9) From the product of step 7: D-Erythrose 4-phosphate + D-Fructose 6-phosphate <=> Sedoheptulose 7-phosphate + D-Glyceraldehyde 3-phosphate. Reaction R08575 (Intca_1693), as in step 7 of module M00004.
(10) From the product of step 8: Sedoheptulose 1,7-bisphosphate <=> Sedoheptulose 7-phosphate. Reaction R01845.
(11) Sedoheptulose 7-phosphate + D-Glyceraldehyde 3-phosphate <=> D-Ribose 5-phosphate + D-Xylulose 5-phosphate. Reaction R01641 (Intca_1694), as in step 6 of module M00004.
(12) D-Ribose 5-phosphate <=> D-Ribulose 5-phosphate. Reaction R01056 (Intca_1363), as in step 5 of module M00004.
(13) From the product of step 11: D-Xylulose 5-phosphate <=> D-Ribulose 5-phosphate. Reaction R01529 (Intca_1619), as in step 4 of module M00004.
(14) D-Ribulose 5-phosphate <=> D-Ribulose 1,5-bisphosphate. Reaction R01523.

Phenylacetate degradation, phenylaxetate => acetyl-CoA/succinyl-CoA (module M00878, partly present):
(1) Phenylacetic acid <=> Phenylacetyl-CoA. ATP + Phenylacetic acid + CoA <=> AMP + Diphosphate + Phenylacetyl-CoA (R02539, EC 6.2.1.30). Catalysed by phenylacetate-CoA ligase: Intca_0224.
(2) Phenylacetyl-CoA <=> 2-(1,2-Epoxy-1,2-dihydrophenyl)acetyl-CoA. Phenylacetyl-CoA + Oxygen + NADPH + H+ <=> 2-(1,2-Epoxy-1,2-dihydrophenyl)acetyl-CoA + H2O + NADP+ (R09838, EC 1.14.13.149). Catalysed by ring-1,2-phenylacetyl-CoA epoxidase subunit PaaA: Intca_2191; ring-1,2-phenylacetyl-CoA epoxidase subunit PaaC: Intca_2189; ring-1,2-phenylacetyl-CoA epoxidase subunit PaaD: Intca_2188.
(3) 2-(1,2-Epoxy-1,2-dihydrophenyl)acetyl-CoA <=> 2-Oxepin-2(3H)-ylideneacetyl-CoA (R09837, EC 5.3.3.18). Catalysed by 2-(1,2-epoxy-1,2-dihydrophenyl)acetyl-CoA isomerase: Intca_0581, Intca_2598.
(4) 2-Oxepin-2(3H)-ylideneacetyl-CoA <=> 3-Oxo-5,6-dehydrosuberyl-CoA semialdehyde. Reaction R09836.
(5) 3-Oxo-5,6-dehydrosuberyl-CoA semialdehyde <=> 3-Oxo-5,6-dehydrosuberyl-CoA. Reaction R09820.
(6) 3-Oxo-5,6-dehydrosuberyl-CoA <=> 5-Carboxy-2-pentenoyl-CoA. 3-Oxo-5,6-dehydrosuberyl-CoA + CoA <=> 5-Carboxy-2-pentenoyl-CoA + Acetyl-CoA (R09839, EC 2.3.1.223). Catalysed by 2-(1,2-epoxy-1,2-dihydrophenyl)acetyl-CoA isomerase: Intca_0581, Intca_2598.
(7) 5-Carboxy-2-pentenoyl-CoA <=> (3S)-3-Hydroxyadipyl-CoA. 5-Carboxy-2-pentenoyl-CoA + H2O <=> (3S)-3-Hydroxyadipyl-CoA (R06942, EC 4.2.1.17). Catalysed by enoyl-CoA hydratase: Intca_0259, Intca_2395.
(8) (3S)-3-Hydroxyadipyl-CoA <=> 3-Oxoadipyl-CoA. (3S)-3-Hydroxyadipyl-CoA + NAD+ <=> 3-Oxoadipyl-CoA + NADH + H+ (R06941, EC 1.1.1.157). Catalysed by 3-hydroxybutyryl-CoA dehydrogenase: Intca_0237, Intca_2421.
(9) 3-Oxoadipyl-CoA <=> Succinyl-CoA. Succinyl-CoA + Acetyl-CoA <=> CoA + 3-Oxoadipyl-CoA (R00829, EC 2.3.1.16, 2.3.1.174). Catalysed by acetyl-CoA acyltransferase: Intca_1913; 3-oxoadipyl-CoA thiolase: Intca_0377.

Trans-cinnamate degradation, trans-cinnamate => acetyl-CoA (module M00545, partly present):
(1) trans-Cinnamate <=> cis-3-(3-Carboxyethenyl)-3,5-cyclohexadiene-1,2-diol. trans-Cinnamate + Oxygen + NADH + H+ <=> cis-3-(3-Carboxyethenyl)-3,5-cyclohexadiene-1,2-diol + NAD+ (R06783, EC 1.14.12.19). Catalysed by 3-phenylpropionate/trans-cinnamate dioxygenase ferredoxin reductase component: Intca_0840, Intca_1108, Intca_2813.
(2) cis-3-(3-Carboxyethenyl)-3,5-cyclohexadiene-1,2-diol <=> trans-2,3-Dihydroxycinnamate. Reaction R06785.
(3) From the substrate of step 1: trans-Cinnamate => trans-3-Hydroxycinnamate. Reaction R06781.
(4) trans-3-Hydroxycinnamate <=> trans-2,3-Dihydroxycinnamate. Reaction R06787.
(5) trans-2,3-Dihydroxycinnamate <=> 2-Hydroxy-6-ketononatrienedioate. Reaction R06788.
(6) 2-Hydroxy-6-ketononatrienedioate <=> 2-Hydroxy-2,4-pentadienoate. 2-Hydroxy-6-ketononatrienedioate + H2O <=> 2-Hydroxy-2,4-pentadienoate + Fumarate (R06789, EC 3.7.1.14). Catalysed by 2-hydroxy-6-oxonona-2,4-dienedioate hydrolase: Intca_3167.
(7) 2-Hydroxy-2,4-pentadienoate <=> 4-Hydroxy-2-oxopentanoate. Reaction R02601 (Intca_1096), as in step 5 of module M00569.
(8) 4-Hydroxy-2-oxopentanoate <=> Acetaldehyde. Reaction R00750 (Intca_1094), as in step 6 of module M00569.
(9) Acetaldehyde <=> Acetyl-CoA. Reaction R00228 (Intca_1095), as in step 7 of module M00569.

F420 biosynthesis, archaea (module M00378, partly present):
(1) 5-Amino-6-(1-D-ribitylamino)uracil <=> 5-Amino-5-(4-hydroxybenzyl)-6-(D-ribitylimino)-5,6-dihydrouracil. Reaction R12161.
(2) 5-Amino-5-(4-hydroxybenzyl)-6-(D-ribitylimino)-5,6-dihydrouracil <=> 7,8-Didemethyl-8-hydroxy-5-deazariboflavin. Reaction R12162.
(3) New starting compound: (2S)-2-Phospholactate <=> (2S)-Lactyl-2-diphospho-5'-guanosine. (2S)-2-Phospholactate + GTP <=> (2S)-Lactyl-2-diphospho-5'-guanosine + Diphosphate (R09397, EC 2.7.7.68). Catalysed by 2-phospho-L-lactate/phosphoenolpyruvate guanylyltransferase: Intca_2327.
(4) (2S)-Lactyl-2-diphospho-5'-guanosine + 7,8-Didemethyl-8-hydroxy-5-deazariboflavin <=> Coenzyme F420-0. 7,8-Didemethyl-8-hydroxy-5-deazariboflavin + (2S)-Lactyl-2-diphospho-5'-guanosine <=> Coenzyme F420-0 + GMP (R09398, EC 2.7.8.28). Catalysed by LPPG:FO 2-phospho-L-lactate transferase: Intca_2520.
(5) Coenzyme F420-0 <=> Coenzyme F420-1. Coenzyme F420-0 + GTP + L-Glutamate <=> Coenzyme F420-1 + GDP + Orthophosphate (R09399, EC 6.3.2.31). Catalysed by coenzyme F420-0:L-glutamate ligase / coenzyme F420-1:gamma-L-glutamate ligase: Intca_2521.
(6) Coenzyme F420-1 <=> Coenzyme F420. Coenzyme F420-1 + GTP + L-Glutamate <=> Coenzyme F420 + GDP + Orthophosphate (R09400, EC 6.3.2.34). Catalysed by coenzyme F420-0:L-glutamate ligase / coenzyme F420-1:gamma-L-glutamate ligase: Intca_2521.

Denitrification, nitrate => nitrogen (module M00529, partly present):
(1) Nitrate <=> Nitrite. Reaction R00798 (Intca_0386, Intca_0385, Intca_0383), as in step 1 of module M00530.
(2) Nitrite <=> Nitric oxide. Nitric oxide + H2O + Ferricytochrome c <=> Nitrite + Ferrocytochrome c + H+ (R00783, EC 1.7.2.1). Catalysed by nitrite reductase (NO-forming): Intca_3403. Alternatively: Nitric oxide + H2O + Oxidized azurin <=> Nitrite + Reduced azurin + H+ (R00785, EC 1.7.2.1). Catalysed by nitrite reductase (NO-forming): Intca_3403.
(3) Nitric oxide <=> Nitrous oxide. 2 Nitric oxide + 2 Ferrocytochrome c + 2 H+ <=> Nitrous oxide + 2 Ferricytochrome c + H2O (R00294, EC 1.7.2.5). Catalysed by nitric oxide reductase subunit B: Intca_0298.
(4) Nitrous oxide <=> Nitrogen. Reaction R02804.

Assimilatory sulfate reduction, sulfate => H2S (module M00176, partly present):
(1) Sulfate <=> Adenylyl sulfate. ATP + Sulfate <=> Diphosphate + Adenylyl sulfate (R00529, EC 2.7.7.4). Catalysed by sulfate adenylyltransferase subunit 1: Intca_1160; sulfate adenylyltransferase subunit 2: Intca_1159.
(2) Adenylyl sulfate <=> 3'-Phosphoadenylyl sulfate. Reaction R00509.
(3) 3'-Phosphoadenylyl sulfate <=> Sulfite. Thioredoxin + 3'-Phosphoadenylyl sulfate <=> Thioredoxin disulfide + Sulfite + Adenosine 3',5'-bisphosphate (R02021, EC 1.8.4.8). Catalysed by phosphoadenosine phosphosulfate reductase: Intca_0083.
(4) Sulfite <=> Hydrogen sulfide. Hydrogen sulfide + 6 Oxidized ferredoxin + 3 H2O <=> Sulfite + 6 Reduced ferredoxin + 6 H+ (R00859, EC 1.8.7.1). Catalysed by sulfite reductase (ferredoxin): Intca_0082.

Further reactions:
  Acetyl-CoA <=> Malonyl-CoA. ATP + Acetyl-CoA + HCO3- <=> ADP + Orthophosphate + Malonyl-CoA (R00742, EC 6.4.1.2). Catalysed by acetyl-CoA/propionyl-CoA/long-chain acyl-CoA carboxylase, biotin carboxylase, biotin carboxyl carrier protein: biotin (Intca_1228).
  3-Hydroxypropionyl-CoA <=> Propenoyl-CoA. 3-Hydroxypropionyl-CoA <=> Propenoyl-CoA + H2O (R03045, EC 4.2.1.17). Catalysed by enoyl-CoA hydratase: Intca_0259, Intca_2395.
  Propanoyl-CoA <=> (S)-Methylmalonyl-CoA. ATP + Propanoyl-CoA + HCO3- <=> ADP + Orthophosphate + (S)-Methylmalonyl-CoA (R01859, EC 6.4.1.3). Catalysed by acetyl-CoA/propionyl-CoA/long-chain acyl-CoA carboxylase, biotin carboxylase, biotin carboxyl carrier protein: biotin; propionyl-CoA/long-chain acyl-CoA carboxylase carboxyl transferase subunit: Intca_1244.
  (S)-Methylmalonyl-CoA <=> (R)-Methylmalonyl-CoA. (R)-Methylmalonyl-CoA <=> (S)-Methylmalonyl-CoA (R02765, EC 5.1.99.1). Catalysed by methylmalonyl-CoA/ethylmalonyl-CoA epimerase: Intca_2411.
  (R)-Methylmalonyl-CoA <=> Succinyl-CoA (R00833, EC 5.4.99.2). Catalysed by methylmalonyl-CoA mutase, N-terminal domain: Intca_1209.
  L-Malyl-CoA <=> Acetyl-CoA + Glyoxylate (R00473, EC 4.1.3.24). Catalysed by malyl-CoA/(S)-citramalyl-CoA lyase: Intca_2587.
  Propanoyl-CoA <=> L-erythro-3-Methylmalyl-CoA. Propanoyl-CoA + Glyoxylate <=> L-erythro-3-Methylmalyl-CoA (R00934, EC 4.1.3.24). Catalysed by malyl-CoA/(S)-citramalyl-CoA lyase: Intca_2587.
  (3S)-Citramalyl-CoA <=> Acetyl-CoA + Pyruvate (R00237, EC 4.1.3.25). Catalysed by malyl-CoA/(S)-citramalyl-CoA lyase: Intca_2587.
  Crotonoyl-CoA <=> (S)-3-Hydroxybutanoyl-CoA. (S)-3-Hydroxybutanoyl-CoA <=> Crotonoyl-CoA + H2O (R03026, EC 4.2.1.17). Catalysed by enoyl-CoA hydratase: Intca_0259, Intca_2395.
  Acetoacetyl-CoA <=> Acetyl-CoA. 2 Acetyl-CoA <=> CoA + Acetoacetyl-CoA (R00238, EC 2.3.1.16, 2.3.1.9). Catalysed by acetyl-CoA C-acetyltransferase: Intca_0938, Intca_1413, Intca_1890, Intca_2410; acetyl-CoA acyltransferase: Intca_1913.
  (2S)-Ethylmalonyl-CoA <=> (2R)-Ethylmalonyl-CoA (R09979, EC 5.1.99.1). Catalysed by methylmalonyl-CoA/ethylmalonyl-CoA epimerase: Intca_2411.
  (2R)-Ethylmalonyl-CoA <=> (2S)-Methylsuccinyl-CoA (R09292, EC 5.4.99.63). Catalysed by ethylmalonyl-CoA mutase: Intca_2425.
  Oxaloacetate + Acetyl-CoA <=> Citrate. Citrate + CoA <=> Acetyl-CoA + H2O + Oxaloacetate (R00351, EC 2.3.3.1). Catalysed by citrate synthase: Intca_0748, Intca_0823, Intca_2606.
  Isocitrate <=> Oxalosuccinate. Isocitrate + NADP+ <=> Oxalosuccinate + NADPH + H+ (R01899, EC 1.1.1.42). Catalysed by isocitrate dehydrogenase: Intca_0556.
  Oxalosuccinate <=> 2-Oxoglutarate. Oxalosuccinate <=> 2-Oxoglutarate + CO2 (R00268, EC 1.1.1.42). Catalysed by isocitrate dehydrogenase: Intca_0556.
  2-Oxoglutarate <=> L-Glutamate. L-Glutamate + NADP+ + H2O <=> 2-Oxoglutarate + Ammonia + NADPH + H+ (R00248, EC 1.4.1.13, 1.4.1.4). Catalysed by glutamate dehydrogenase (NADP+): Intca_2733; glutamate synthase (NADPH) large chain: Intca_1644; glutamate synthase (NADPH) small chain: Intca_1645.
  5-Aminopentanoate <=> 5-Oxopentanoate. 5-Aminopentanoate + 2-Oxoglutarate <=> 5-Oxopentanoate + L-Glutamate (R02274, EC 2.6.1.48). Catalysed by 4-aminobutyrate aminotransferase / (S)-3-amino-2-methylpropionate transaminase / 5-aminovalerate transaminase: Intca_2870.
  5-Oxopentanoate <=> Glutarate. 5-Oxopentanoate + NAD+ + H2O <=> Glutarate + NADH + H+ (R02401, EC 1.2.1.20). Catalysed by succinate-semialdehyde dehydrogenase / glutarate-semialdehyde dehydrogenase: Intca_2248.
  (S)-2-Hydroxyglutarate <=> 2-Oxoglutarate. (S)-2-Hydroxyglutarate + Quinone <=> 2-Oxoglutarate + Hydroquinone (R12217, EC 1.1.5.13). Catalysed by (S)-2-hydroxyglutarate dehydrogenase: Intca_3198.
  Glutaryl-CoA <=> Crotonoyl-CoA. Glutaryl-CoA + Electron-transferring flavoprotein <=> Crotonoyl-CoA + Reduced electron-transferring flavoprotein + CO2 (R02488, EC 1.3.8.6). Catalysed by glutaryl-CoA dehydrogenase: Intca_3530.
  Glycine <=> L-Serine. 5,10-Methylenetetrahydrofolate + Glycine + H2O <=> Tetrahydrofolate + L-Serine (R00945, EC 2.1.2.1). Catalysed by glycine hydroxymethyltransferase: Intca_2443, Intca_3592.
  D-Glycerate <=> 2-Phospho-D-glycerate. D-Glycerate + ATP <=> 2-Phospho-D-glycerate + ADP (R08572, EC 2.7.1.165). Catalysed by glycerate 2-kinase: Intca_1999.
  2-Phospho-D-glycerate <=> Phosphoenolpyruvate. 2-Phospho-D-glycerate <=> Phosphoenolpyruvate + H2O (R00658, EC 4.2.1.11). Catalysed by enolase 1/2/3: Intca_0932.
  Acetate <=> Acetyl-CoA. ATP + Acetate + CoA <=> AMP + Diphosphate + Acetyl-CoA (R00235, EC 6.2.1.1). Catalysed by acetyl-CoA synthetase: Intca_0366, Intca_0516.
  Formate + Tetrahydrofolate <=> 10-Formyltetrahydrofolate. Tetrahydrofolate + Formate + ATP <=> ADP + Orthophosphate + 10-Formyltetrahydrofolate (R00943, EC 6.3.4.3). Catalysed by formate--tetrahydrofolate ligase: Intca_2160.
  10-Formyltetrahydrofolate <=> 5,10-Methenyltetrahydrofolate. 5,10-Methenyltetrahydrofolate + H2O <=> 10-Formyltetrahydrofolate + H+ (R01655, EC 3.5.4.9). Catalysed by methylenetetrahydrofolate dehydrogenase (NADP+) / methenyltetrahydrofolate cyclohydrolase: 5 (Intca_1111).
  5,10-Methenyltetrahydrofolate <=> 5,10-Methylenetetrahydrofolate. 5,10-Methylenetetrahydrofolate + NADP+ <=> 5,10-Methenyltetrahydrofolate + NADPH (R01220, EC 1.5.1.5). Catalysed by methylenetetrahydrofolate dehydrogenase (NADP+) / methenyltetrahydrofolate cyclohydrolase: 5.
  5,10-Methylenetetrahydrofolate <=> 5-Methyltetrahydrofolate. 5-Methyltetrahydrofolate + NAD+ <=> 5,10-Methylenetetrahydrofolate + NADH + H+ (R07168, EC 1.5.1.54). Catalysed by methylenetetrahydrofolate reductase (NADH): Intca_1959.
  Maleamate <=> Maleic acid. Maleic acid + Ammonia <=> Maleamate + H2O (R03540, EC 3.5.1.107). Catalysed by maleamate amidohydrolase: Intca_1828.
  (2R)-O-Phospho-3-sulfolactate <=> (2R)-3-Sulfolactate. (2R)-O-Phospho-3-sulfolactate + H2O <=> (2R)-3-Sulfolactate + Orthophosphate (R05789, EC 3.1.3.71). Catalysed by 2-phosphosulfolactate phosphatase: Intca_3311.
  (2R)-3-Sulfolactate <=> 3-Sulfopyruvate. (2R)-3-Sulfolactate + NAD+ <=> 3-Sulfopyruvate + NADH + H+ (R07136, EC 1.1.1.37). Catalysed by malate dehydrogenase: Intca_1119.
  L-Aspartate <=> 4-Phospho-L-aspartate. ATP + L-Aspartate <=> ADP + 4-Phospho-L-aspartate (R00480, EC 2.7.2.4). Catalysed by aspartate kinase: Intca_0434.
  4-Phospho-L-aspartate <=> L-Aspartate 4-semialdehyde. L-Aspartate 4-semialdehyde + Orthophosphate + NADP+ <=> 4-Phospho-L-aspartate + NADPH + H+ (R02291, EC 1.2.1.11). Catalysed by aspartate-semialdehyde dehydrogenase: Intca_0570.
  Cyclohexane-1-carbonyl-CoA <=> Cyclohex-1-ene-1-carbonyl-CoA. Cyclohexane-1-carbonyl-CoA + Acceptor <=> Cyclohex-1-ene-1-carbonyl-CoA + Reduced acceptor (R05619, EC 1.3.-.-). Catalysed by cyclohexanecarboxyl-CoA dehydrogenase: Intca_0380.
  D-Galacturonate <=> D-Tagaturonate (R01983, EC 5.3.1.12). Catalysed by glucuronate isomerase: Intca_2464.
  3-Oxopropanoate <=> Acetyl-CoA. 3-Oxopropanoate + CoA + NAD+ <=> Acetyl-CoA + CO2 + NADH + H+ (R00705, EC 1.2.1.18, 1.2.1.27). Catalysed by malonate-semialdehyde dehydrogenase (acetylating) / methylmalonate-semialdehyde dehydrogenase: Intca_1759.
  3-Oxopropanoate <=> Acetyl-CoA. 3-Oxopropanoate + CoA + NADP+ <=> Acetyl-CoA + CO2 + NADPH + H+ (R00706, EC 1.2.1.18). Catalysed by malonate-semialdehyde dehydrogenase (acetylating) / methylmalonate-semialdehyde dehydrogenase: Intca_1759.
  D-Fructose 6-phosphate <=> D-Fructose 1,6-bisphosphate. ATP + D-Fructose 6-phosphate <=> ADP + D-Fructose 1,6-bisphosphate (R00756, EC 2.7.1.11). Catalysed by ATP-dependent phosphofructokinase / diphosphate-dependent phosphofructokinase: Intca_0246.
  Thiosulfate <=> Tetrathionate. 2 Thiosulfate + Decylubiquinone <=> Tetrathionate + Decylubiquinol (R07177, EC 1.8.5.2). Catalysed by thiosulfate dehydrogenase (quinone) large subunit: Intca_1489.
  Acetaldehyde <=> Acetate. Acetaldehyde + NAD+ + H2O <=> Acetate + NADH + H+ (R00710, EC 1.2.1.3). Catalysed by aldehyde dehydrogenase (NAD+): Intca_1221, Intca_2146.
  Acetaldehyde <=> Acetate. Acetaldehyde + NADP+ + H2O <=> Acetate + NADPH + H+ (R00711, EC 1.2.1.-). Catalysed by aldehyde dehydrogenase: Intca_0294.
  Glycolate <=> Glyoxylate. Glycolate + Oxygen <=> Glyoxylate + Hydrogen peroxide (R00475, EC 1.1.3.15). Catalysed by glycolate dehydrogenase FAD-linked subunit: Intca_0050, Intca_0826, Intca_2215; glycolate dehydrogenase FAD-binding subunit: Intca_0827; glycolate dehydrogenase iron-sulfur subunit: Intca_0049, Intca_0828.
